glycerol degradation to butanol in Megasphaera elsdenii
Subsystem of Generated by homology with MetaCyc database (JunGeng/Microbiota-D3), a genome-scale metabolic model of Megasphaera elsdenii. It holds 6 reactions and 9 genes.

reaction | equation | compartment | EC | gene rule | PMID
glyceraldehyde-3-phosphate dehydrogenase;NAD-dependent glyceraldehyde-3-phosphate dehydrogenase;NAD+-dependent glyceraldehyde-3-phosphate dehydrogenase;glyceraldehyde 3-phosphate dehydrogenase | D-glyceraldehyde 3-phosphate + NAD+ + phosphate <-> 3-phospho-D-glyceroyl-phosphate + NADH + H+ | system | 1.2.1.12 | WP_054336209.1 | -
phosphoglycerate kinase;3-phosphoglycerate kinase | ATP + 3-phospho-D-glycerate <-> ADP + 3-phospho-D-glyceroyl-phosphate | system | 2.7.2.3 | WP_054336211.1 | -
2,3-bisphosphoglycerate-independent phosphoglycerate mutase;2,3-bisphosphoglycerate-dependent phosphoglycerate mutase;cofactor-independent phosphoglycerate mutase | 2-phospho-D-glycerate <-> 3-phospho-D-glycerate | system | 5.4.2.12 | WP_022498228.1 or WP_054336210.1 or WP_054336272.1 | -
enolase;phosphoglycerate enolase;phosphopyruvate hydratase | 2-phospho-D-glycerate <-> phosphoenolpyruvate + H2O | system | 4.2.1.11 | WP_054336014.1 | -
pyruvate kinase | ADP + phosphoenolpyruvate + H+ -> ATP + pyruvate | system | 2.7.1.40 | WP_014016291.1 or WP_054336129.1 | -
triose phosphate isomerase;D-glyceraldehyde-3-phosphate aldose-ketose-isomerase;triosephosphate isomerase;triose-phosphate isomerase | D-glyceraldehyde 3-phosphate <-> glycerone phosphate | system | 5.3.1.1 | WP_054336212.1 | -

Genes: WP_054336209.1, WP_022498228.1, WP_054336210.1, WP_054336272.1, WP_054336014.1, WP_054336212.1, WP_054336211.1, WP_014016291.1, WP_054336129.1